Generated by homology with MetaCyc database (JunGeng/Microbiota-D3): poly(ribitol phosphate) wall teichoic acid biosynthesis I (B. subtilis)
Organism: Streptococcus gallolyticus subsp. gallolyticus DSM 16831
4 reactions and 4 genes.

1. undecaprenyl-phosphate N-acetylglucosaminyl 1-phosphate transferase;UDP-N-acetylglucosaminemdashundecaprenyl-phosphate N-acetylglucosaminephosphotransferase, EC 2.7.8.33
   di-trans,octa-cis-undecaprenyl phosphate + UDP-N-acetyl-alpha-D-glucosamine -> N-acetyl-alpha-D-glucosaminyldiphospho-ditrans,octacis-undecaprenol + UMP  (system)
   Genes: WP_077496197.1

2. teichoic acid transporter
   ATP + H2O -> ADP + H+ + phosphate  (system)
   Genes: FOC63_RS11195

3. D-alanine carrier protein:PG D-alanyltransferase
   D-Ala-DltC + L-1-PHOSPHATIDYL-GLYCEROL -> 1-Phosphatidyl-2-O-D-Ala-Glycerol + ACP  (system)
   Genes: dltD

4. D-alanine--[D-alanyl carrier protein] ligase;D-alanine--[D-alanine carrier protein] ligase, EC 6.2.1.54
   ATP + D-alanine + ACP -> AMP + D-Ala-DltC + diphosphate  (system)
   Genes: WP_077497767.1